Lysine biosynthesis in an organism or community that the file does not name
Subsystem of NT5048 (franciscozorrilla/melanie_screen_GEMs), a genome-scale metabolic model of an organism or community that the file does not name. It holds 3 reactions and 1 gene.
The model file names no subsystems; reactions are grouped by the subsystem or pathway that their identifiers have in BiGG, VMH, KEGG or MetaCyc, so a group may be only a fragment of its pathway.

- Acetyl-CoA + H2O + 2,3,4,5-Tetrahydrodipicolinate => CoA + N-Acetyl-L-2-amino-6-oxopimelate in the cytosol. L-2,3,4,5-tetrahydrodipicolinate N2-acetyltransferase (EC 2.3.1.89), no gene assigned.
- L-Glutamate + N-Acetyl-L-2-amino-6-oxopimelate <=> 2-Oxoglutarate + N6-Acetyl-LL-2,6-diaminoheptanedioate in the cytosol. E N-acetyl-L,L-diaminopimelate aminotransferase (EC 2.6.1.-), encoded by NZ_CP070062_1_856.
- H2O + N6-Acetyl-LL-2,6-diaminoheptanedioate <=> LL-2,6-Diaminoheptanedioate + Acetate in the cytosol. N-acetyl-L,L-diaminopimelate deacetylase (EC 3.5.1.47), no gene assigned.